One subsystem of Path2Models BMID000000142712, a genome-scale metabolic model of Chlamydia trachomatis A/363: 7 reactions and 5 genes.
The model assigns no subsystems; reactions are grouped by the KEGG pathway of their KEGG reaction, so a group may be only a fragment of its pathway. Arrows are two-way because the pipeline did not curate directions.

1. ATP:dephospho-CoA 3'-phosphotransferase, EC 2.7.1.24
   H(+) + CoA + ADP <=> ATP + 3'-dephospho-CoA(2-)  (intracellular)
   Genes: A363_00531 or MetaCyc_GJU4_522_MONOMER

2. ATP:pantetheine-4'-phosphate adenylyltransferase, EC 2.7.7.3
   H(+) + ATP + D-pantetheine 4'-phosphate <=> diphosphate(3-) + 3'-dephospho-CoA(2-)  (intracellular)
   Genes: MetaCyc_GJU4_522_MONOMER

3. (R)-4'-Phosphopantothenate:L-cysteine ligase, EC 6.3.2.5
   (R)-4'-phosphopantothenate + L-cysteine zwitterion + CTP(3-) <=> H(+) + diphosphate(3-) + CMP + N-[(R)-4-phosphonatopantothenoyl]-L-cysteinate  (intracellular)

4. N-[(R)-4'-Phosphopantothenoyl]-L-cysteine carboxy-lyase, EC 4.1.1.36
   H(+) + N-[(R)-4-phosphonatopantothenoyl]-L-cysteinate <=> CO(2) + D-pantetheine 4'-phosphate  (intracellular)

5. [Acyl-carrier-protein] 4'-pantetheine-phosphohydrolase, EC 3.1.4.14
   H2O + holo-[acyl-carrier protein] <=> apo-[acyl-carrier protein] + D-pantetheine 4'-phosphate  (intracellular)

6. CoA:apo-[acyl-carrier-protein] pantetheinephosphotransferase, EC 2.7.8.-, 2.7.8.7
   CoA + apo-[acyl-carrier protein] <=> adenosine 3',5'-bisphosphate + holo-[acyl-carrier protein]  (intracellular)
   Genes: A363_00103 or MetaCyc_GJU4_104_MONOMER

7. L-Valine:2-oxoglutarate aminotransferase, EC 2.6.1.42, 2.6.1.6
   3-methyl-2-oxobutanoate + L-glutamate <=> L-valine zwitterion + 2-oxoglutarate  (intracellular)
   Genes: A363_00835

Subsystem: Pantothenate and CoA biosynthesis